ZS_bin_12_pep (JianfengLiu1/Biohydrogen_GEMs_iMeta): Alanine and Aspartate Metabolism
Organism: an organism or community that the file does not name
7 reactions and 10 genes.
The model file names no subsystems; reactions are grouped by the subsystem or pathway that their identifiers have in BiGG, VMH, KEGG or MetaCyc, so a group may be only a fragment of its pathway.

reaction | equation | compartment | EC | gene rule | PMID
ALAR: Alanine racemase | L-Alanine <-> D-Alanine | cytosol | 5.1.1.1 | ZS_bin_12_GM000267 or ZS_bin_12_GM000896 or ZS_bin_12_GM000937 | -
ALATA_L: L-alanine transaminase | 2-Oxoglutarate + L-Alanine <-> L-Glutamate + Pyruvate | cytosol | 2.6.1.2 | ZS_bin_12_GM000750 or ZS_bin_12_GM001855 | -
ASPTA: Aspartate transaminase | 2-Oxoglutarate + L-Aspartate <-> L-Glutamate + Oxaloacetate | cytosol | 2.6.1.1 | ZS_bin_12_GM002257 | -
ASNN: L-asparaginase | L-Asparagine + H2O -> L-Aspartate + Ammonium | cytosol | 3.5.1.1, 3.5.1.38, 3.5.5.4 | ZS_bin_12_GM002136 | -
ASNS1: Asparagine synthase (glutamine-hydrolysing) | L-Aspartate + ATP + L-Glutamine + H2O -> AMP + L-Asparagine + L-Glutamate + H+ + Diphosphate | cytosol | 6.3.5.4 | ZS_bin_12_GM002136 | -
ASPO1: L-aspartate oxidase | L-Aspartate + H2O + O2 -> Hydrogen peroxide + Ammonium + Oxaloacetate | cytosol | 1.4.3.16, 1.4.3.2 | ZS_bin_12_GM001815 | -
ASPT: L-aspartase | L-Aspartate -> Fumarate + Ammonium | cytosol | 4.3.1.1 | ZS_bin_12_GM001321 or ZS_bin_12_GM001322 | -

Genes: ZS_bin_12_GM000267, ZS_bin_12_GM000896, ZS_bin_12_GM000937, ZS_bin_12_GM000750, ZS_bin_12_GM001855, ZS_bin_12_GM002136, ZS_bin_12_GM001815, ZS_bin_12_GM001321, ZS_bin_12_GM001322, ZS_bin_12_GM002257